Transport [c, vm] in Saccharomyces cerevisiae S288C
Subsystem of The Consensus Genome-Scale Metabolic Model of Yeast (hongzhonglu/digital_cell_course), a genome-scale metabolic model of Saccharomyces cerevisiae S288C. It holds 13 reactions.

1. H2O transport, cytoplasm-vacuolar membrane
   H2O [cytoplasm] ⇌ H2O [vacuolar membrane]

2. H+ transport, cytoplasm-vacuolar membrane
   H+ [cytoplasm] ⇌ H+ [vacuolar membrane]

3. ATP transport, cytoplasm-vacuolar membrane
   ATP [cytoplasm] ⇌ ATP [vacuolar membrane]

4. ADP transport, cytoplasm-vacuolar membrane
   ADP [cytoplasm] ⇌ ADP [vacuolar membrane]

5. carbon dioxide transport, cytoplasm-vacuolar membrane
   CO2 [cytoplasm] ⇌ CO2 [vacuolar membrane]

6. 1-phosphatidyl-1D-myo-inositol 3,5-bisphosphate (1-16:0, 2-16:1) transport, vacuolar membrane-cytoplasm
   1-phosphatidyl-1D-myo-inositol 3,5-bisphosphate (1-16:0, 2-16:1) [vacuolar membrane] ⇌ 1-phosphatidyl-1D-myo-inositol 3,5-bisphosphate (1-16:0, 2-16:1) [cytoplasm]

7. 1-phosphatidyl-1D-myo-inositol 3,5-bisphosphate (1-16:1, 2-16:1) transport, vacuolar membrane-cytoplasm
   1-phosphatidyl-1D-myo-inositol 3,5-bisphosphate (1-16:1, 2-16:1) [vacuolar membrane] ⇌ 1-phosphatidyl-1D-myo-inositol 3,5-bisphosphate (1-16:1, 2-16:1) [cytoplasm]

8. 1-phosphatidyl-1D-myo-inositol 3,5-bisphosphate (1-18:0, 2-16:1) transport, vacuolar membrane-cytoplasm
   1-phosphatidyl-1D-myo-inositol 3,5-bisphosphate (1-18:0, 2-16:1) [vacuolar membrane] ⇌ 1-phosphatidyl-1D-myo-inositol 3,5-bisphosphate (1-18:0, 2-16:1) [cytoplasm]

9. 1-phosphatidyl-1D-myo-inositol 3,5-bisphosphate (1-18:1, 2-16:1) transport, vacuolar membrane-cytoplasm
   1-phosphatidyl-1D-myo-inositol 3,5-bisphosphate (1-18:1, 2-16:1) [vacuolar membrane] ⇌ 1-phosphatidyl-1D-myo-inositol 3,5-bisphosphate (1-18:1, 2-16:1) [cytoplasm]

10. 1-phosphatidyl-1D-myo-inositol 3,5-bisphosphate (1-16:0, 2-18:1) transport, vacuolar membrane-cytoplasm
   1-phosphatidyl-1D-myo-inositol 3,5-bisphosphate (1-16:0, 2-18:1) [vacuolar membrane] ⇌ 1-phosphatidyl-1D-myo-inositol 3,5-bisphosphate (1-16:0, 2-18:1) [cytoplasm]

11. 1-phosphatidyl-1D-myo-inositol 3,5-bisphosphate (1-16:1, 2-18:1) transport, vacuolar membrane-cytoplasm
   1-phosphatidyl-1D-myo-inositol 3,5-bisphosphate (1-16:1, 2-18:1) [vacuolar membrane] ⇌ 1-phosphatidyl-1D-myo-inositol 3,5-bisphosphate (1-16:1, 2-18:1) [cytoplasm]

12. 1-phosphatidyl-1D-myo-inositol 3,5-bisphosphate (1-18:0, 2-18:1) transport, vacuolar membrane-cytoplasm
   1-phosphatidyl-1D-myo-inositol 3,5-bisphosphate (1-18:0, 2-18:1) [vacuolar membrane] ⇌ 1-phosphatidyl-1D-myo-inositol 3,5-bisphosphate (1-18:0, 2-18:1) [cytoplasm]

13. 1-phosphatidyl-1D-myo-inositol 3,5-bisphosphate (1-18:1, 2-18:1) transport, vacuolar membrane-cytoplasm
   1-phosphatidyl-1D-myo-inositol 3,5-bisphosphate (1-18:1, 2-18:1) [vacuolar membrane] ⇌ 1-phosphatidyl-1D-myo-inositol 3,5-bisphosphate (1-18:1, 2-18:1) [cytoplasm]